Drug metabolism in Homo sapiens (part 2 of 4)
Subsystem of blankName (saracardoso/Metabolic_Models), a genome-scale metabolic model of Homo sapiens. It holds 572 reactions and 55 genes.

- 6'-beta-carboxy-simvastatin-lactone form [cytosol] → 6'-beta-carboxy-simvastatin-lactone form [endoplasmic reticulum]. 6CSMVitr, no gene assigned. Closed in the default model.
- 6'-beta-hydroxy-methyl-simvastatin-lactone form [cytosol] → 6'-beta-hydroxy-methyl-simvastatin-lactone form [endoplasmic reticulum]. 6HMSMVitr, no gene assigned. Closed in the default model.
- 6-hydroxy-fluvastatin [cytosol] → 6-hydroxy-fluvastatin [endoplasmic reticulum]. 6OHFVSitr, no gene assigned. Closed in the default model.
- 6-hydroxy-fluvastatin-glucuronide [cytosol] → 6-hydroxy-fluvastatin-glucuronide [endoplasmic reticulum]. 6OHFVSGLUitr, no gene assigned. Closed in the default model.
- AM1Ac (cyclosporine) [cytosol] → AM1Ac (cyclosporine) [endoplasmic reticulum]. AM1ACCSitr, no gene assigned. Closed in the default model.
- AM1c-glucuronide (cyclosporine) [cytosol] → AM1c-glucuronide (cyclosporine) [endoplasmic reticulum]. AM1CGLCitr, no gene assigned. Closed in the default model.
- S-carboxy ibuprofen glucuronide [cytosol] → S-carboxy ibuprofen glucuronide [endoplasmic reticulum]. CARIBUPGLU_Sitr, no gene assigned. Closed in the default model.
- cerivastatin-M31 [cytosol] → cerivastatin-M31 [endoplasmic reticulum]. CRVSM31itr, no gene assigned. Closed in the default model.
- deoxy-fluvastatin-dinor [cytosol] → deoxy-fluvastatin-dinor [peroxisome]. DEOXFVSitx, no gene assigned. Closed in the default model.
- N-desisopropyl-fluvastatin [cytosol] → N-desisopropyl-fluvastatin [endoplasmic reticulum]. DESFVSitr, no gene assigned. Closed in the default model.
- 31-O-Desmethyl,19-Hydroxy,37, 39-Epoxy-tacrolimus [cytosol] → 31-O-Desmethyl,19-Hydroxy,37, 39-Epoxy-tacrolimus [endoplasmic reticulum]. EPOXTACitr, no gene assigned. Closed in the default model.
- des-isopropyl-dihydro-fluvastatin-tetranor [cytosol] → des-isopropyl-dihydro-fluvastatin-tetranor [endoplasmic reticulum]. FVSTETitr, no gene assigned. Closed in the default model.
- UDP-glucuronate + des-isopropyl-dihydro-fluvastatin-tetranor → H+ + UDP + des-isopropyl-dihydro-fluvastatin-tetranor-glucuronide in the endoplasmic reticulum. glucuronidation of des-isopropyl-dihydro-fluvastatin-tetranor, no gene assigned. PMID 8104114. Closed in the default model.
- des-isopropyl-dihydro-fluvastatin-tetranor-glucuronide [cytosol] → des-isopropyl-dihydro-fluvastatin-tetranor-glucuronide [endoplasmic reticulum]. FVSTETGLUitr, no gene assigned. Closed in the default model.
- glucuronide-conjugate of 3-methoxy-acetaminophen [cytosol] → glucuronide-conjugate of 3-methoxy-acetaminophen [endoplasmic reticulum]. GLC3MEACPitr, no gene assigned. Closed in the default model.
- glucuronide-thiomethyl-acetaminophen conjugate [cytosol] → glucuronide-thiomethyl-acetaminophen conjugate [endoplasmic reticulum]. GTACMPitr, no gene assigned. Closed in the default model.
- Losartan-N1-glucuronide [cytosol] → Losartan-N1-glucuronide [endoplasmic reticulum]. LSTN1GLUCitr, no gene assigned. Closed in the default model.
- Losartan-M1 [cytosol] → Losartan-M1 [endoplasmic reticulum]. LSTNM1itr, no gene assigned. Closed in the default model.
- Losartan-M2 [cytosol] → Losartan-M2 [endoplasmic reticulum]. LSTNM2itr, no gene assigned. Closed in the default model.
- Losartan-M4 (glucuronide derivative) [cytosol] → Losartan-M4 (glucuronide derivative) [endoplasmic reticulum]. LSTNM4itr, no gene assigned. Closed in the default model.
- Losartan-M5 [cytosol] → Losartan-M5 [endoplasmic reticulum]. LSTNM5itr, no gene assigned. Closed in the default model.
- N-desmethyl-rosuvastatin [cytosol] → N-desmethyl-rosuvastatin [endoplasmic reticulum]. NDERSVitr, no gene assigned. Closed in the default model.
- pitavastatin-M3 [cytosol] → pitavastatin-M3 [endoplasmic reticulum]. PTVSTM3itr, no gene assigned. Closed in the default model.
- rosuvastatin-5S-lactone [cytosol] → rosuvastatin-5S-lactone [endoplasmic reticulum]. RSVLACitr, no gene assigned. Closed in the default model.
- Torasemide-M3 [cytosol] → Torasemide-M3 [endoplasmic reticulum]. TMDM3itr, no gene assigned. Closed in the default model.
- Torasemide-M5 [cytosol] → Torasemide-M5 [endoplasmic reticulum]. TMDM5itr, no gene assigned. Closed in the default model.
- thiomethyl-sulphoxide-acetaminophen-glucuronide [cytosol] → thiomethyl-sulphoxide-acetaminophen-glucuronide [endoplasmic reticulum]. TSACMGLUCitr, no gene assigned. Closed in the default model.
- H2O2 [endoplasmic reticulum] ⇌ H2O2 [cytosol]. H2O2itr, no gene assigned.
- H2O + NAD+ + UDP-glucuronate → CO2 + NADH + udp-ribose in the cytosol. UDPRIBc, no gene assigned. Closed in the default model.
- PAPS [endoplasmic reticulum] → PAPS [cytosol]. PAPSitr, no gene assigned. Closed in the default model.
- PAPS + acetaminophen/paracetamol → H+ + PAP + sulphate-conjugate-acetaminophen in the cytosol. sulphation of acetaminophen in hepatocytes (EC 2.8.2.1), encoded by SULT1A1. PMID 2088871, 11535246, 9194521, 11215692.
- ATP [cytosol] + H2O [cytosol] + sulphate-conjugate-acetaminophen [cytosol] → ADP [cytosol] + H+ [cytosol] + Pi [cytosol] + sulphate-conjugate-acetaminophen [extracellular]. efflux of acetaminophen-sulphate into hepatic vein, encoded by ABCC3 or ABCC4. PMID 17640958.
- PAPS + cyclosporine → H+ + PAP + cyclosporine-sulphate in the cytosol. conjugation of cyclosporine with sulphate for excretion in hepatocytes, no gene assigned. PMID 8361996. Closed in the default model.
- ATP [cytosol] + H2O [cytosol] + cyclosporine-sulphate [cytosol] → ADP [cytosol] + H+ [cytosol] + Pi [cytosol] + cyclosporine-sulphate [extracellular]. efflux of cyclosporine-sulphate into bile, no gene assigned. PMID 8361996, 8595701, 3276417, 1788988. Closed in the default model.
- cyclosporine-sulphate [cytosol] → cyclosporine-sulphate [extracellular]. efflux of cyclosporine-sulphate into hepatic vein, no gene assigned. PMID 8361996, 8595701, 3276417, 1788988. Closed in the default model.
- PAPS + thiomethyl-conjugate-acetaminophen → H+ + PAP + sulphate-conjugate of thiomethyl-acetaminophen in the cytosol. sulphation of thiomethyl-acetaminophen conjugate in hepatocytes, no gene assigned. PMID 1026559. Closed in the default model.
- ATP [cytosol] + H2O [cytosol] + sulphate-conjugate of thiomethyl-acetaminophen [cytosol] → ADP [cytosol] + H+ [cytosol] + Pi [cytosol] + sulphate-conjugate of thiomethyl-acetaminophen [extracellular]. efflux of sulphate-thiomethyl-acetaminophen conjugate into hepatic vein, no gene assigned. PMID 1026559, 11215692. Closed in the default model.
- PAPS + thiomethyl-sulphoxide-conjugate-acetaminophen → H+ + PAP + thiomethyl-sulphoxide-acetaminophen-sulphate in the cytosol. sulphation of thiomethyl-sulphoxide-conjugate of acetaminophen in hepatocytes, no gene assigned. PMID 1026559. Closed in the default model.
- ATP [cytosol] + H2O [cytosol] + thiomethyl-sulphoxide-acetaminophen-sulphate [cytosol] → ADP [cytosol] + H+ [cytosol] + Pi [cytosol] + thiomethyl-sulphoxide-acetaminophen-sulphate [extracellular]. efflux of thiomethyl-sulphoxide-acetaminophen-sulphate into hepatic vein, no gene assigned. PMID 1026559, 11215692. Closed in the default model.
- H+ + NADPH + O2 + Tacrolimus → H2O + NADP+ + 12-HT or M-VI, 12-hydroxy tacrolimus in the endoplasmic reticulum. oxidation of tacrolimus in hepatocytes (EC 1.14.13.-, 1.14.14.1), encoded by CYP3A5 or CYP3A4. PMID 16501005, 12190331, 7536652, 1382896, 17965516. Closed in the default model.
- 12-HT or M-VI, 12-hydroxy tacrolimus [endoplasmic reticulum] → 12-HT or M-VI, 12-hydroxy tacrolimus [cytosol]. 12HTACRitr, no gene assigned. Closed in the default model.
- ATP [cytosol] + H2O [cytosol] + 12-HT or M-VI, 12-hydroxy tacrolimus [cytosol] → ADP [cytosol] + H+ [cytosol] + Pi [cytosol] + 12-HT or M-VI, 12-hydroxy tacrolimus [extracellular]. efflux of 12-hydroxy tacrolimus into intestinal lumen by ABC transporter, no gene assigned. PMID 12190331. Closed in the default model.
- 12-HT or M-VI, 12-hydroxy tacrolimus [cytosol] → 12-HT or M-VI, 12-hydroxy tacrolimus [extracellular]. exit of 12-hydroxy tacrolimus into portal blood, no gene assigned. PMID 12676880, 8732283, 12676880. Closed in the default model.
- H+ + SAH + 13-O-desmethyl tacrolimus, 13-DMT or M-I → SAM + 13,31-O-Didesmethyl-tacrolimus in the endoplasmic reticulum. demethylation of 13-O-desmethyl-tacrolimus to 13,31-O-Didesmethyl-tacrolimus in hepatocytes, no gene assigned. PMID 12190331, 7536652, 17965516. Closed in the default model.
- 13,31-O-Didesmethyl-tacrolimus [endoplasmic reticulum] → 13,31-O-Didesmethyl-tacrolimus [cytosol]. 13HTACRitr, no gene assigned. Closed in the default model.
- ATP [cytosol] + H2O [cytosol] + 13,31-O-Didesmethyl-tacrolimus [cytosol] → ADP [cytosol] + H+ [cytosol] + Pi [cytosol] + 13,31-O-Didesmethyl-tacrolimus [extracellular]. efflux of 13,31-O-Didesmethyl-tacrolimus into bile, no gene assigned. PMID 10348790, 17965516, 12190331, 7534100. Closed in the default model.
- 13,31-O-Didesmethyl-tacrolimus [cytosol] → 13,31-O-Didesmethyl-tacrolimus [extracellular]. exit of 13,31-O-Didesmethyl-tacrolimus into hepatic vein, no gene assigned. PMID 10348790, 17965516, 12190331, 7534100. Closed in the default model.
- H+ + SAH + 31-DMT or M-II, 31-O-desmethyl tacrolimus → SAM + 13,31-O-Didesmethyl-tacrolimus in the endoplasmic reticulum. demethylation of 31-O-desmethyl-tacrolimus to 13,31-O-Didesmethyl-tacrolimus in hepatocytes, no gene assigned. PMID 12190331, 7536652, 17965516. Closed in the default model.
- H+ + SAH + Tacrolimus → SAM + 13-O-desmethyl tacrolimus, 13-DMT or M-I in the endoplasmic reticulum. demthylation of tacrolimus to 13-O-desmethyl tacrolimus in hepatocytes, no gene assigned. PMID 16501005, 12190331, 7536652, 1382896. Closed in the default model.
- H+ + SAH + 13-O-desmethyl tacrolimus, 13-DMT or M-I → SAM + 13,15-O-didesmethyl tacrolimus in the endoplasmic reticulum. demthylation of 13-O-desmethyl tacrolimus to 13,15-O-didesmethyl tacrolimus in hepatocytes, no gene assigned. PMID 16501005, 12190331, 7536652, 1382896. Closed in the default model.
- 13,15-O-didesmethyl tacrolimus [endoplasmic reticulum] → 13,15-O-didesmethyl tacrolimus [cytosol]. 1513TACRitr, no gene assigned. Closed in the default model.
- ATP [cytosol] + H2O [cytosol] + 13,15-O-didesmethyl tacrolimus [cytosol] → ADP [cytosol] + H+ [cytosol] + Pi [cytosol] + 13,15-O-didesmethyl tacrolimus [extracellular]. efflux of 13,15-O-didesmethyl tacrolimus into intestinal lumen by ABC transporter, no gene assigned. PMID 12190331. Closed in the default model.
- 13,15-O-didesmethyl tacrolimus [cytosol] → 13,15-O-didesmethyl tacrolimus [extracellular]. exit of 13,15-O-didesmethyl tacrolimus into portal blood, no gene assigned. PMID 12676880, 8732283, 12676880. Closed in the default model.
- 13-O-desmethyl tacrolimus, 13-DMT or M-I [endoplasmic reticulum] → 13-O-desmethyl tacrolimus, 13-DMT or M-I [cytosol]. 13DMTitr, no gene assigned. Closed in the default model.
- ATP [cytosol] + H2O [cytosol] + 13-O-desmethyl tacrolimus, 13-DMT or M-I [cytosol] → ADP [cytosol] + H+ [cytosol] + Pi [cytosol] + 13-O-desmethyl tacrolimus, 13-DMT or M-I [extracellular]. efflux of 13-O-desmethyl tacrolimus into intestinal lumen by ABC transporter, no gene assigned. PMID 12190331. Closed in the default model.
- 13-O-desmethyl tacrolimus, 13-DMT or M-I [cytosol] → 13-O-desmethyl tacrolimus, 13-DMT or M-I [extracellular]. exit of 13-O-desmethyl tacrolimus into portal blood, no gene assigned. PMID 12676880, 8732283, 12676880. Closed in the default model.
- H+ + NADPH + O2 + 4-OH-midazolam → H2O + NADP+ + 1,4-Dihydroxy-midazolam in the endoplasmic reticulum. oxidation of 4-OH-midazolam to 1,4-Dihydroxy-midazolam in hepatocytes (EC 1.14.13.-, 1.14.14.1), encoded by CYP3A5 or CYP3A4. PMID 8689807, 3196361, 8185679, 18256203, 17635335. Closed in the default model.
- 1,4-Dihydroxy-midazolam [endoplasmic reticulum] → 1,4-Dihydroxy-midazolam [cytosol]. 14HMDZitr, no gene assigned. Closed in the default model.
- 1,4-Dihydroxy-midazolam [cytosol] → 1,4-Dihydroxy-midazolam [extracellular]. efflux of 1,4-Dihydroxy-midazolam into hepatic vein, no gene assigned. PMID 18256203, 7199324. Closed in the default model.
- H+ + NADPH + O2 + 1'-OH-midazolam → H2O + NADP+ + 1,4-Dihydroxy-midazolam in the endoplasmic reticulum. oxidation of 1-OH-midazolam to 1,4-Dihydroxy-midazolam in hepatocytes (EC 1.14.13.-, 1.14.14.1), encoded by CYP3A5 or CYP3A4. PMID 8689807, 3196361, 8185679, 18256203, 17635335. Closed in the default model.
- H+ + SAH + 15-DMT or M-III, 15-O-desmethyl tacrolimus → SAM + 13,15-O-didesmethyl tacrolimus in the endoplasmic reticulum. demthylation of 15-O-desmethyl tacrolimus to 13,15-O-didesmethyl tacrolimus in hepatocytes, no gene assigned. PMID 12190331, 7536652, 17965516. Closed in the default model.
- H+ + SAH + 15-DMT or M-III, 15-O-desmethyl tacrolimus → SAM + 15,31-O-Didesmethyl-tacrolimus in the endoplasmic reticulum. demethylation of 15-O-desmethyl tacrolimus to 15, 31-O-Didesmethyl-tacrolimus in hepatocytes, no gene assigned. PMID 12190331, 7536652, 17965516. Closed in the default model.
- 15,31-O-Didesmethyl-tacrolimus [endoplasmic reticulum] → 15,31-O-Didesmethyl-tacrolimus [cytosol]. 1531TACRitr, no gene assigned. Closed in the default model.
- ATP [cytosol] + H2O [cytosol] + 15,31-O-Didesmethyl-tacrolimus [cytosol] → ADP [cytosol] + H+ [cytosol] + Pi [cytosol] + 15,31-O-Didesmethyl-tacrolimus [extracellular]. efflux of 15, 31-O-Didesmethyl-tacrolimus into bile, no gene assigned. PMID 10348790, 17965516, 12190331, 7534100. Closed in the default model.
- 15,31-O-Didesmethyl-tacrolimus [cytosol] → 15,31-O-Didesmethyl-tacrolimus [extracellular]. exit of 15, 31-O-Didesmethyl-tacrolimus into hepatic vein, no gene assigned. PMID 10348790, 17965516, 12190331, 7534100. Closed in the default model.
- H+ + SAH + 31-DMT or M-II, 31-O-desmethyl tacrolimus → SAM + 15,31-O-Didesmethyl-tacrolimus in the endoplasmic reticulum. demethylation of 31-O-desmethyl tacrolimus to 15, 31-O-Didesmethyl-tacrolimus in hepatocytes, no gene assigned. PMID 12190331, 7536652, 17965516. Closed in the default model.
- H+ + SAH + Tacrolimus → SAM + 15-DMT or M-III, 15-O-desmethyl tacrolimus in the endoplasmic reticulum. demethylation of tacrolimus to 15-O-desmethyl tacrolimus in hepatocytes, no gene assigned. PMID 16501005, 12190331, 7536652, 1382896. Closed in the default model.
- 15-DMT or M-III, 15-O-desmethyl tacrolimus [endoplasmic reticulum] → 15-DMT or M-III, 15-O-desmethyl tacrolimus [cytosol]. 15DMTitr, no gene assigned. Closed in the default model.
- ATP [cytosol] + H2O [cytosol] + 15-DMT or M-III, 15-O-desmethyl tacrolimus [cytosol] → ADP [cytosol] + H+ [cytosol] + Pi [cytosol] + 15-DMT or M-III, 15-O-desmethyl tacrolimus [extracellular]. efflux of 15-O-desmethyl tacrolimus into intestinal lumen by ABC transporter, no gene assigned. PMID 12190331. Closed in the default model.
- 15-DMT or M-III, 15-O-desmethyl tacrolimus [cytosol] → 15-DMT or M-III, 15-O-desmethyl tacrolimus [extracellular]. exit of 15-O-desmethyl tacrolimus into portal blood, no gene assigned. PMID 12676880, 8732283, 12676880. Closed in the default model.
- UDP-glucuronate + 1'-OH-midazolam → H+ + UDP + 1'-OH-midazolam-glucuronide in the endoplasmic reticulum. glucuronidation of 1-OH-midazolam in enterocytes, encoded by UGT2B4 or UGT2B7 or UGT1A4. PMID 17998299. Closed in the default model.
- 1'-OH-midazolam-glucuronide [endoplasmic reticulum] → 1'-OH-midazolam-glucuronide [cytosol]. 1HMDGLUCitr, no gene assigned. Closed in the default model.
- H+ + NADPH + O2 + Midazolam → H2O + NADP+ + 1'-OH-midazolam in the endoplasmic reticulum. oxidation of midazolam to 1-OH-midazolam in hepatocytes (EC 1.14.13.-, 1.14.14.1), encoded by CYP3A5 or CYP3A4. PMID 8689807, 3196361, 8185679, 18256203, 17635335. Closed in the default model.
- 1'-OH-midazolam [endoplasmic reticulum] → 1'-OH-midazolam [cytosol]. 1OHMDZitr, no gene assigned. Closed in the default model.
- 1'-OH-midazolam [cytosol] → 1'-OH-midazolam [extracellular]. efflux of 1-OH-midazolam into portal blood, no gene assigned. PMID 17498391. Closed in the default model.
- ATP + 2-hydroxy-atorvastatin-acid / ortho-hydroxy-atorvastatin acid → AMP + PPi + 2-hydroxy-atorvastatin-lactone / ortho-hydroxy-atorvastatin lactone in the cytosol. conversion of 2-hydroxy-atorvastatin-acid to its lactone form in hepatocytes, no gene assigned. PMID 11038166, 14531725, 11950779. Closed in the default model.
- H2O + 2-hydroxy-atorvastatin-lactone / ortho-hydroxy-atorvastatin lactone → H+ + 2-hydroxy-atorvastatin-acid / ortho-hydroxy-atorvastatin acid in the cytosol. conversion of 2-hydroxy-atorvastatin-lactone to its acid form in hepatocytes (EC 3.1.1.2), encoded by PON3. PMID 11038166, 14531725, 11950779. Closed in the default model.
- ATP [cytosol] + H2O [cytosol] + 2-hydroxy-atorvastatin-acid / ortho-hydroxy-atorvastatin acid [cytosol] → ADP [cytosol] + H+ [cytosol] + Pi [cytosol] + 2-hydroxy-atorvastatin-acid / ortho-hydroxy-atorvastatin acid [extracellular]. efflux of 2-hydroxy-atorvastatin-acid into bile, encoded by ABCC2 or ABCB1. PMID 17470524, 16258024. Closed in the default model.
- HCO3- [cytosol] + 2-hydroxy-atorvastatin-acid / ortho-hydroxy-atorvastatin acid [extracellular] → HCO3- [extracellular] + 2-hydroxy-atorvastatin-acid / ortho-hydroxy-atorvastatin acid [cytosol]. uptake of 2-hydroxy-atorvastatin-acid into hepatocytes, encoded by SLCO1B1 or SLCO2B1. Closed in the default model.
- 2-hydroxy-atorvastatin-acid / ortho-hydroxy-atorvastatin acid [cytosol] → 2-hydroxy-atorvastatin-acid / ortho-hydroxy-atorvastatin acid [extracellular]. efflux of 2-hydroxy-atorvastatin-acid into portal blood, no gene assigned. PMID 14531725, 9804052, 12036392, 18720283. Closed in the default model.
- ATP [cytosol] + H2O [cytosol] + 2-hydroxy-atorvastatin-lactone / ortho-hydroxy-atorvastatin lactone [cytosol] → ADP [cytosol] + H+ [cytosol] + Pi [cytosol] + 2-hydroxy-atorvastatin-lactone / ortho-hydroxy-atorvastatin lactone [extracellular]. efflux of 2-hydroxy-atorvastatin-lactone into bile, encoded by ABCC2 or ABCB1. PMID 17470524, 16258024. Closed in the default model.
- HCO3- [cytosol] + 2-hydroxy-atorvastatin-lactone / ortho-hydroxy-atorvastatin lactone [extracellular] → HCO3- [extracellular] + 2-hydroxy-atorvastatin-lactone / ortho-hydroxy-atorvastatin lactone [cytosol]. uptake of 2-hydroxy-atorvastatin-lactone into hepatocytes, encoded by SLCO1B1 or SLCO2B1. Closed in the default model.
- 2-hydroxy-atorvastatin-lactone / ortho-hydroxy-atorvastatin lactone [cytosol] → 2-hydroxy-atorvastatin-lactone / ortho-hydroxy-atorvastatin lactone [extracellular]. efflux of 2-hydroxy-atorvastatin-lactone into portal blood, no gene assigned. PMID 14531725, 9804052, 12036392, 18720283. Closed in the default model.
- UDP-glucuronate + 2-hydroxy-atorvastatin-acid / ortho-hydroxy-atorvastatin acid → UDP + 2-hydroxy-atorvastatin-acyl-glucuronide in the endoplasmic reticulum. glucuronidation of 2-hydroxy-atorvastatin-acid in hepatocytes (EC 2.4.1.17), encoded by UGT1A3 or UGT1A4. PMID 17470524, 16258024. Closed in the default model.
- 2-hydroxy-atorvastatin-acyl-glucuronide [endoplasmic reticulum] → 2-hydroxy-atorvastatin-acyl-glucuronide [cytosol]. 2HATVACIDGLUCitr, no gene assigned. Closed in the default model.
- ATP [cytosol] + H2O [cytosol] + 2-hydroxy-atorvastatin-acyl-glucuronide [cytosol] → ADP [cytosol] + H+ [cytosol] + Pi [cytosol] + 2-hydroxy-atorvastatin-acyl-glucuronide [extracellular]. efflux of 2-hydroxy-atorvastatin-acyl-glucuronide into bile, encoded by ABCC2 or ABCB1. PMID 17470524, 16258024. Closed in the default model.
- H+ + NADPH + O2 + atorvastatin-acid → H2O + NADP+ + 2-hydroxy-atorvastatin-acid / ortho-hydroxy-atorvastatin acid in the endoplasmic reticulum. oxidation of atorvastatin acid to 2-hydroxy-atorvastatin-acid in hepatocytes (EC 1.14.13.-, 1.14.14.1), encoded by CYP3A5 or CYP2C8 or CYP3A4. PMID 14531725, 9804052, 12036392, 15998357, 16388406, 18720283. Closed in the default model.
- 2-hydroxy-atorvastatin-acid / ortho-hydroxy-atorvastatin acid [endoplasmic reticulum] → 2-hydroxy-atorvastatin-acid / ortho-hydroxy-atorvastatin acid [cytosol]. 2HATVACIDitr, no gene assigned. Closed in the default model.
- UDP-glucuronate + 2-hydroxy-atorvastatin-lactone / ortho-hydroxy-atorvastatin lactone → H+ + UDP + 2-hydroxy-atorvastatin-lactone-glucuronide in the endoplasmic reticulum. glucuronidation of 2-hydroxy-atorvastatin-lactone in hepatocytes (EC 2.4.1.17), encoded by UGT1A3 or UGT1A4. PMID 17470524, 16258024. Closed in the default model.
- 2-hydroxy-atorvastatin-lactone-glucuronide [endoplasmic reticulum] → 2-hydroxy-atorvastatin-lactone-glucuronide [cytosol]. 2HATVLACGLUCitr, no gene assigned. Closed in the default model.
- ATP [cytosol] + H2O [cytosol] + 2-hydroxy-atorvastatin-lactone-glucuronide [cytosol] → ADP [cytosol] + H+ [cytosol] + Pi [cytosol] + 2-hydroxy-atorvastatin-lactone-glucuronide [extracellular]. efflux of 2-hydroxy-atorvastatin-lactone-glucuronide into bile, encoded by ABCC2 or ABCB1. PMID 17470524, 16258024. Closed in the default model.
- H+ + NADPH + O2 + atorvastatin-lactone → H2O + NADP+ + 2-hydroxy-atorvastatin-lactone / ortho-hydroxy-atorvastatin lactone in the endoplasmic reticulum. oxidation of atorvastatin lactone to 2-hydroxy-atorvastatin-lactone in hepatocytes (EC 1.14.13.-, 1.14.14.1), encoded by CYP3A5 or CYP3A4. PMID 14531725, 9804052, 12036392, 15998357, 16388406, 18720283. Closed in the default model.
- H+ + SAH + Tacrolimus → SAM + 31-DMT or M-II, 31-O-desmethyl tacrolimus in the endoplasmic reticulum. demethylation of tacrolimus to 31-O-desmethyl tacrolimus in hepatocytes, no gene assigned. PMID 16501005, 12190331, 7536652, 1382896. Closed in the default model.
- 31-DMT or M-II, 31-O-desmethyl tacrolimus [endoplasmic reticulum] → 31-DMT or M-II, 31-O-desmethyl tacrolimus [cytosol]. 31DMTitr, no gene assigned. Closed in the default model.
- ATP [cytosol] + H2O [cytosol] + 31-DMT or M-II, 31-O-desmethyl tacrolimus [cytosol] → ADP [cytosol] + H+ [cytosol] + Pi [cytosol] + 31-DMT or M-II, 31-O-desmethyl tacrolimus [extracellular]. efflux of 31-O-desmethyl tacrolimus into intestinal lumen by ABC transporter, no gene assigned. PMID 12190331. Closed in the default model.
- 31-DMT or M-II, 31-O-desmethyl tacrolimus [cytosol] → 31-DMT or M-II, 31-O-desmethyl tacrolimus [extracellular]. exit of 31-O-desmethyl tacrolimus into portal blood, no gene assigned. PMID 12676880, 8732283, 12676880. Closed in the default model.
- H+ + 2 NADPH + 2 O2 + pravastatin → 2 H2O + 2 NADP+ + 3'-alpha,5'beta-dihydroxy-pravastatin / 3'-alpha5'beta6'beta-trihydroxy pravastatin in the endoplasmic reticulum. conversion of pravastatin to 3-alpha-5-beta-dihydroxy pravastatin in entercoytes (EC 1.14.13.-), encoded by CYP3A4. PMID 9929499, 1680649, 9804052, 11192473. Closed in the default model.
- 3'-alpha,5'beta-dihydroxy-pravastatin / 3'-alpha5'beta6'beta-trihydroxy pravastatin [endoplasmic reticulum] → 3'-alpha,5'beta-dihydroxy-pravastatin / 3'-alpha5'beta6'beta-trihydroxy pravastatin [cytosol]. 35DHPVSitr, no gene assigned. Closed in the default model.
- 3'-alpha,5'beta-dihydroxy-pravastatin / 3'-alpha5'beta6'beta-trihydroxy pravastatin [cytosol] → 3'-alpha,5'beta-dihydroxy-pravastatin / 3'-alpha5'beta6'beta-trihydroxy pravastatin [extracellular]. 3-alpha-5-beta-dihydroxy pravastatin exit into portal blood, no gene assigned. PMID 11192473. Closed in the default model.
- HCO3- [cytosol] + 3'-alpha,5'beta-dihydroxy-pravastatin / 3'-alpha5'beta6'beta-trihydroxy pravastatin [extracellular] → HCO3- [extracellular] + 3'-alpha,5'beta-dihydroxy-pravastatin / 3'-alpha5'beta6'beta-trihydroxy pravastatin [cytosol]. uptake of 3-alpha-5-beta-dihydroxy pravastatin by hepatocytes, encoded by SLCO1B1 or SLCO2B1. PMID 17177112. Closed in the default model.
- H+ + NADPH + O2 + simvastatin lactone form → NADP+ + 3',5'-dihydrodiol-simvastatin-lactone form in the endoplasmic reticulum. formation of 3,5-dihydrodoil simvastatin (EC 1.14.13.-, 1.14.14.1), encoded by CYP2D6 or CYP3A5 or CYP2C8 or CYP3A4. PMID 9321523. Closed in the default model.
- 3',5'-dihydrodiol-simvastatin-lactone form [endoplasmic reticulum] → 3',5'-dihydrodiol-simvastatin-lactone form [cytosol]. 35DSMVitr, no gene assigned. Closed in the default model.
- ATP [cytosol] + H2O [cytosol] + 3',5'-dihydrodiol-simvastatin-lactone form [cytosol] → ADP [cytosol] + H+ [cytosol] + Pi [cytosol] + 3',5'-dihydrodiol-simvastatin-lactone form [extracellular]. efflux of 3,5-dihydrodiol-simvastatin-lactone form into bile, no gene assigned. Closed in the default model.
- H2O + 3''-hydroxy-lovastatin lactone form → H+ + 3''-hydroxy-lovastatin acid form in the cytosol. conversion of 3-hydroxy-lovastatin lactone to acid form (EC 3.1.1.2), encoded by PON3. PMID 1929403. Closed in the default model.
- ATP [cytosol] + H2O [cytosol] + 3''-hydroxy-lovastatin acid form [cytosol] → ADP [cytosol] + H+ [cytosol] + Pi [cytosol] + 3''-hydroxy-lovastatin acid form [extracellular]. release of 3-hydroxy-lovastatin acid form into bile, no gene assigned. PMID 1929403. Closed in the default model.
- H+ + NADPH + O2 + pravastatin → H2O + NADP+ + 3'-S-hydroxy-pravastatin in the endoplasmic reticulum. oxidation of pravastatin to 3-hydroxy pravastatin in hepatocytes (EC 1.14.13.-, 1.14.13.30), encoded by CYP3A4 or CYP4F2 or CYP4F3. PMID 9929499, 1680649, 9804052, 11192473. Closed in the default model.
- 3'-S-hydroxy-pravastatin [endoplasmic reticulum] → 3'-S-hydroxy-pravastatin [cytosol]. 3HPVSitr, no gene assigned. Closed in the default model.
- ATP [cytosol] + H2O [cytosol] + 3'-S-hydroxy-pravastatin [cytosol] → ADP [cytosol] + H+ [cytosol] + Pi [cytosol] + 3'-S-hydroxy-pravastatin [extracellular]. efflux of 3-S-hydroxy-pravastatin into bile, encoded by ABCC2 or ABCB11 or ABCG2. PMID 16714062, 17177112. Closed in the default model.
- 3'-S-hydroxy-pravastatin [cytosol] ⇌ 3'-S-hydroxy-pravastatin [extracellular]. 3-hydroxy pravastatin exit into portal blood, no gene assigned. PMID 11192473.
- HCO3- [cytosol] + 3'-S-hydroxy-pravastatin [extracellular] → HCO3- [extracellular] + 3'-S-hydroxy-pravastatin [cytosol]. uptake of 3-hydroxy pravastatin by hepatocytes, encoded by SLCO1B1 or SLCO2B1. PMID 17177112. Closed in the default model.
- ATP + CoA + 3'-S-hydroxy-pravastatin → AMP + PPi + 3'-S-hydroxy-pravastatin-CoA in the cytosol. 3HPVSCOAhc, no gene assigned.
- H2O + 3'-hydroxy-simvastatin-lactone form → H+ + 3'-hydroxy-simvastatin-acid form in the cytosol. conversion of 3-hydroxy simvastatin lactone to acid form (EC 3.1.1.2), encoded by PON3. PMID 1976071, 9321523. Closed in the default model.
- ATP [cytosol] + H2O [cytosol] + 3'-hydroxy-simvastatin-acid form [cytosol] → ADP [cytosol] + H+ [cytosol] + Pi [cytosol] + 3'-hydroxy-simvastatin-acid form [extracellular]. efflux of 3-hydroxy-simvastatin-acid form into bile, no gene assigned. Closed in the default model.
- 6'-beta-hydroxy simvastatin lactone → 3'-hydroxy-simvastatin-lactone form in the endoplasmic reticulum. acid catalyzed rearrangement of 6-beta-hydroxy-simvastatin to 3-hydroxy simvastatin (EC 1.14.13.-, 1.14.14.1), encoded by CYP2D6 or CYP3A5 or CYP2C8 or CYP3A4. PMID 9321523, 9804052, 1976071, 1971563, 15998357, 9217719, 16388406. Closed in the default model.
- 3'-hydroxy-simvastatin-lactone form [endoplasmic reticulum] → 3'-hydroxy-simvastatin-lactone form [cytosol]. 3HSMVitr, no gene assigned. Closed in the default model.
- pravastatin → 3-alpha-iso-pravastatin in the cytosol. isomerization of pravastatin to 3-alpha-iso-pravastatin in hepatocytes, no gene assigned. PMID 9929499, 1680649, 11192473, 9804052. Closed in the default model.
- H+ + NADPH + O2 + acetaminophen/paracetamol → H2O + NADP+ + 3-hydroxy-acetaminophen in the endoplasmic reticulum. oxidation of acetaminophen to 3-OH-acetaminophen in hepatocytes (EC 1.14.13.-), encoded by CYP2E1 or CYP2A6. PMID 11095574. Closed in the default model.
- ATP [cytosol] + H2O [cytosol] + 4-beta-OH-gliclazide [cytosol] → ADP [cytosol] + H+ [cytosol] + Pi [cytosol] + 4-beta-OH-gliclazide [extracellular]. excretion of 4-beta-OH-gliclazide into bile, no gene assigned. PMID 1794262. Closed in the default model.
- H+ + NADPH + O2 + Gliclazide → H2O + NADP+ + 4-beta-OH-gliclazide in the endoplasmic reticulum. oxidation of gliclazide to 4-beta-OH-gliclazide in hepatocytes, no gene assigned. PMID 18204476, 1794262, 17517049, 8825191, 3984386. Closed in the default model.
- 4-beta-OH-gliclazide [endoplasmic reticulum] → 4-beta-OH-gliclazide [cytosol]. 4BHGLZitr, no gene assigned. Closed in the default model.
- 4-beta-OH-gliclazide [cytosol] → 4-beta-OH-gliclazide [extracellular]. excretion of 4-beta-OH-gliclazide into hepatic vein, no gene assigned. PMID 8825191. Closed in the default model.
- H+ + NADPH + O2 + atorvastatin-acid → H2O + NADP+ + 4-hydroxy-atorvastatin-acid / para-hydroxy-atorvastatin acid in the endoplasmic reticulum. oxidation of atorvastatin acid to 4-hydroxy-atorvastatin-acid in hepatocytes (EC 1.14.13.-, 1.14.14.1), encoded by CYP3A5 or CYP2C8 or CYP3A4. PMID 14531725, 9804052, 12036392, 15998357, 16388406, 18720283. Closed in the default model.
- 4-hydroxy-atorvastatin-acid / para-hydroxy-atorvastatin acid [endoplasmic reticulum] → 4-hydroxy-atorvastatin-acid / para-hydroxy-atorvastatin acid [cytosol]. 4HATVACIDitr, no gene assigned. Closed in the default model.
- ATP [cytosol] + H2O [cytosol] + 4-hydroxy-atorvastatin-acid / para-hydroxy-atorvastatin acid [cytosol] → ADP [cytosol] + H+ [cytosol] + Pi [cytosol] + 4-hydroxy-atorvastatin-acid / para-hydroxy-atorvastatin acid [extracellular]. efflux of 4-hydroxy-atorvastatin-acid into bile, encoded by ABCC2 or ABCB1. PMID 17470524, 16258024. Closed in the default model.
- HCO3- [cytosol] + 4-hydroxy-atorvastatin-acid / para-hydroxy-atorvastatin acid [extracellular] → HCO3- [extracellular] + 4-hydroxy-atorvastatin-acid / para-hydroxy-atorvastatin acid [cytosol]. uptake of 4-hydroxy-atorvastatin-acid into hepatocytes, encoded by SLCO1B1 or SLCO2B1. Closed in the default model.
- 4-hydroxy-atorvastatin-acid / para-hydroxy-atorvastatin acid [cytosol] → 4-hydroxy-atorvastatin-acid / para-hydroxy-atorvastatin acid [extracellular]. efflux of 4-hydroxy-atorvastatin-acid into portal blood, no gene assigned. PMID 14531725, 9804052, 12036392, 18720283. Closed in the default model.
- ATP + 4-hydroxy-atorvastatin-acid / para-hydroxy-atorvastatin acid → AMP + PPi + 4-hydroxy-atorvastatin-lactone / para-hydroxy-atorvastatin lactone in the cytosol. conversion of 4-hydroxy-atorvastatin-lactone to its acid form in hepatocytes, no gene assigned. PMID 11038166, 14531725, 11950779. Closed in the default model.
- H2O + 4-hydroxy-atorvastatin-lactone / para-hydroxy-atorvastatin lactone → H+ + 4-hydroxy-atorvastatin-acid / para-hydroxy-atorvastatin acid in the cytosol. conversion of 4-hydroxy-atorvastatin-lactone to its acid form in hepatocytes (EC 3.1.1.2), encoded by PON3. PMID 11038166, 14531725, 11950779. Closed in the default model.
- ATP [cytosol] + H2O [cytosol] + 4-hydroxy-atorvastatin-lactone / para-hydroxy-atorvastatin lactone [cytosol] → ADP [cytosol] + H+ [cytosol] + Pi [cytosol] + 4-hydroxy-atorvastatin-lactone / para-hydroxy-atorvastatin lactone [extracellular]. efflux of 4-hydroxy-atorvastatin-lactone into bile, encoded by ABCC2 or ABCB1. PMID 17470524, 16258024. Closed in the default model.
- HCO3- [cytosol] + 4-hydroxy-atorvastatin-lactone / para-hydroxy-atorvastatin lactone [extracellular] → HCO3- [extracellular] + 4-hydroxy-atorvastatin-lactone / para-hydroxy-atorvastatin lactone [cytosol]. uptake of 4-hydroxy-atorvastatin-lactone into hepatocytes, encoded by SLCO1B1 or SLCO2B1. Closed in the default model.
- 4-hydroxy-atorvastatin-lactone / para-hydroxy-atorvastatin lactone [cytosol] → 4-hydroxy-atorvastatin-lactone / para-hydroxy-atorvastatin lactone [extracellular]. efflux of 4-hydroxy-atorvastatin-lactone into portal blood, no gene assigned. PMID 14531725, 9804052, 12036392, 18720283. Closed in the default model.
- H+ + NADPH + O2 + atorvastatin-lactone → H2O + NADP+ + 4-hydroxy-atorvastatin-lactone / para-hydroxy-atorvastatin lactone in the endoplasmic reticulum. oxidation of atorvastatin lactone to 4-hydroxy-atorvastatin-lactone in hepatocytes (EC 1.14.13.-, 1.14.14.1), encoded by CYP3A5 or CYP3A4. PMID 14531725, 9804052, 12036392, 15998357, 16388406, 18720283. Closed in the default model.
- 4-hydroxy-atorvastatin-lactone / para-hydroxy-atorvastatin lactone [endoplasmic reticulum] → 4-hydroxy-atorvastatin-lactone / para-hydroxy-atorvastatin lactone [cytosol]. 4HATVLACitr, no gene assigned. Closed in the default model.
- 4-OH-midazolam-glucuronide [cytosol] → 4-OH-midazolam-glucuronide [extracellular]. efflux of 4-OH-midazolam-glucuronide into hepatic vein, no gene assigned. PMID 18256203, 7199324. Closed in the default model.